EMBL GEMs Helicobacter pylori 26695: Oxidative Phosphorylation
Organism: Helicobacter pylori 26695
3 reactions and 7 genes.
The model file names no subsystems; reactions are grouped by the subsystem or pathway that their identifiers have in BiGG, VMH, KEGG or MetaCyc, so a group may be only a fragment of its pathway.

1. L-Lactate dehydrogenase (ubiquinone) (L_LACD2), EC 1.1.2.3
   L-Lactate + Ubiquinone-8 → Pyruvate + Ubiquinol-8  (cytosol)
   Genes: NP_206937.1 and NP_206938.1 and NP_206939.1

2. L-Lactate dehydrogenase (menaquinone) (L_LACD3), EC 1.1.2.3
   L-Lactate + Menaquinone 8 → Menaquinol 8 + Pyruvate  (cytosol)
   Genes: NP_206937.1 and NP_206938.1 and NP_206939.1

3. Thioredoxin reductase (NADPH) (TRDR), EC 1.8.1.9
   H+ + NADPH + Oxidized thioredoxin → NADP+ + Reduced thioredoxin  (cytosol)
   Genes: NP_207617.1 and NP_207618.1 and NP_207955.1 and NP_208249.1

Genes: NP_206937.1, NP_206938.1, NP_206939.1, NP_207617.1, NP_207618.1, NP_207955.1, NP_208249.1